enhyadrae_protein (tomstoten/bionetwork_project): Phenylalanine metabolism
Organism: an organism or community that the file does not name
3 reactions and 4 genes.
The model file names no subsystems; reactions are grouped by the subsystem or pathway that their identifiers have in BiGG, VMH, KEGG or MetaCyc, so a group may be only a fragment of its pathway.
Identifiers like lagg:B0E33_10030 are KEGG genes, often of other species, which seem to stand in for this genome's matching genes.

- 2-Phenylacetamide + H2O + H+ <-> PACT + NH3 in the cytosol. 2-phenylacetamide amidohydrolase (EC 3.5.1.4), encoded by lagg:B0E33_10030 or vei:Veis_0353.
- Phenylpyruvate + L-Glutamate <-> L-Phenylalanine + 2-Oxoglutarate in the cytosol. Phenylalanine Transaminase (EC 2.6.1.1, 2.6.1.5, 2.6.1.57), encoded by mdv:C5Q96_00430.
- (3S)-3-Hydroxyadipyl-CoA <-> 5-Carboxy-2-pentenoyl-CoA + H2O in the cytosol. 2,3-Dehydroadipyl-Coa Hydratase (EC 4.2.1.17), encoded by dex:HWD60_13890.